Organism: Homo sapiens

Associated metabolites
PC(20:4(5Z,8Z,11Z,14Z)-OH(16R)/24:1(15Z)); PC(20:4(5Z,8Z,11Z,14Z)-OH(16R)/2:0); PC(20:4(5Z,8Z,11Z,14Z)-OH(16R)/DiMe(11,3)); PC(20:4(5Z,8Z,11Z,14Z)-OH(16R)/DiMe(11,5)); PC(20:4(5Z,8Z,11Z,14Z)-OH(16R)/DiMe(13,5)); PC(20:4(5Z,8Z,11Z,14Z)-OH(16R)/DiMe(9,3)); PC(20:4(5Z,8Z,11Z,14Z)-OH(16R)/DiMe(9,5)); PC(20:4(5Z,8Z,11Z,14Z)-OH(16R)/P-16:0); PC(20:4(5Z,8Z,11Z,14Z)-OH(16R)/P-18:0); PC(20:4(5Z,8Z,11Z,14Z)-OH(16R)/P-18:1(11Z)); PC(20:4(5Z,8Z,11Z,14Z)-OH(16R)/P-18:1(9Z)); PC(20:4(5Z,8Z,11Z,14Z)-OH(17)/14:0); PC(20:4(5Z,8Z,11Z,14Z)-OH(17)/14:1(9Z)); PC(20:4(5Z,8Z,11Z,14Z)-OH(17)/15:0); PC(20:4(5Z,8Z,11Z,14Z)-OH(17)/16:0); PC(20:4(5Z,8Z,11Z,14Z)-OH(17)/16:1(9Z)); PC(20:4(5Z,8Z,11Z,14Z)-OH(17)/17:0); PC(20:4(5Z,8Z,11Z,14Z)-OH(17)/18:0); PC(20:4(5Z,8Z,11Z,14Z)-OH(17)/18:1(11Z)); PC(20:4(5Z,8Z,11Z,14Z)-OH(17)/18:1(9Z)); PC(20:4(5Z,8Z,11Z,14Z)-OH(17)/18:2(9Z,12Z)); PC(20:4(5Z,8Z,11Z,14Z)-OH(17)/18:3(6Z,9Z,12Z)); PC(20:4(5Z,8Z,11Z,14Z)-OH(17)/18:3(9Z,12Z,15Z)); PC(20:4(5Z,8Z,11Z,14Z)-OH(17)/18:4(6Z,9Z,12Z,15Z)); PC(20:4(5Z,8Z,11Z,14Z)-OH(17)/20:0); PC(20:4(5Z,8Z,11Z,14Z)-OH(17)/20:1(11Z)); PC(20:4(5Z,8Z,11Z,14Z)-OH(17)/20:2(11Z,14Z)); PC(20:4(5Z,8Z,11Z,14Z)-OH(17)/20:3(5Z,8Z,11Z)); PC(20:4(5Z,8Z,11Z,14Z)-OH(17)/20:3(8Z,11Z,14Z)); PC(20:4(5Z,8Z,11Z,14Z)-OH(17)/20:4(5Z,8Z,11Z,14Z)); PC(20:4(5Z,8Z,11Z,14Z)-OH(17)/20:4(8Z,11Z,14Z,17Z)); PC(20:4(5Z,8Z,11Z,14Z)-OH(17)/20:5(5Z,8Z,11Z,14Z,17Z)); PC(20:4(5Z,8Z,11Z,14Z)-OH(17)/22:0); PC(20:4(5Z,8Z,11Z,14Z)-OH(17)/22:1(13Z)); PC(20:4(5Z,8Z,11Z,14Z)-OH(17)/22:2(13Z,16Z)); PC(20:4(5Z,8Z,11Z,14Z)-OH(17)/22:3(10Z,13Z,16Z)); PC(20:4(5Z,8Z,11Z,14Z)-OH(17)/22:4(7Z,10Z,13Z,16Z)); PC(20:4(5Z,8Z,11Z,14Z)-OH(17)/22:5(4Z,7Z,10Z,13Z,16Z)); PC(20:4(5Z,8Z,11Z,14Z)-OH(17)/22:5(7Z,10Z,13Z,16Z,19Z)); PC(20:4(5Z,8Z,11Z,14Z)-OH(17)/22:6(4Z,7Z,10Z,13Z,16Z,19Z)); PC(20:4(5Z,8Z,11Z,14Z)-OH(17)/24:0); PC(20:4(5Z,8Z,11Z,14Z)-OH(17)/24:1(15Z)); PC(20:4(5Z,8Z,11Z,14Z)-OH(17)/2:0); PC(20:4(5Z,8Z,11Z,14Z)-OH(17)/DiMe(11,3)); PC(20:4(5Z,8Z,11Z,14Z)-OH(17)/DiMe(11,5)); PC(20:4(5Z,8Z,11Z,14Z)-OH(17)/DiMe(13,5)); PC(20:4(5Z,8Z,11Z,14Z)-OH(17)/DiMe(9,3)); PC(20:4(5Z,8Z,11Z,14Z)-OH(17)/DiMe(9,5)); PC(20:4(5Z,8Z,11Z,14Z)-OH(17)/P-16:0); PC(20:4(5Z,8Z,11Z,14Z)-OH(17)/P-18:0); PC(20:4(5Z,8Z,11Z,14Z)-OH(17)/P-18:1(11Z)); PC(20:4(5Z,8Z,11Z,14Z)-OH(17)/P-18:1(9Z)); PC(20:4(5Z,8Z,11Z,14Z)-OH(18R)/14:0); PC(20:4(5Z,8Z,11Z,14Z)-OH(18R)/14:1(9Z)); PC(20:4(5Z,8Z,11Z,14Z)-OH(18R)/15:0); PC(20:4(5Z,8Z,11Z,14Z)-OH(18R)/16:0); PC(20:4(5Z,8Z,11Z,14Z)-OH(18R)/16:1(9Z)); PC(20:4(5Z,8Z,11Z,14Z)-OH(18R)/17:0); PC(20:4(5Z,8Z,11Z,14Z)-OH(18R)/18:0); PC(20:4(5Z,8Z,11Z,14Z)-OH(18R)/18:1(11Z)); PC(20:4(5Z,8Z,11Z,14Z)-OH(18R)/18:1(9Z)); PC(20:4(5Z,8Z,11Z,14Z)-OH(18R)/18:2(9Z,12Z)); PC(20:4(5Z,8Z,11Z,14Z)-OH(18R)/18:3(6Z,9Z,12Z)); PC(20:4(5Z,8Z,11Z,14Z)-OH(18R)/18:3(9Z,12Z,15Z)); PC(20:4(5Z,8Z,11Z,14Z)-OH(18R)/18:4(6Z,9Z,12Z,15Z)); PC(20:4(5Z,8Z,11Z,14Z)-OH(18R)/20:0); PC(20:4(5Z,8Z,11Z,14Z)-OH(18R)/20:1(11Z)); PC(20:4(5Z,8Z,11Z,14Z)-OH(18R)/20:2(11Z,14Z)); PC(20:4(5Z,8Z,11Z,14Z)-OH(18R)/20:3(5Z,8Z,11Z)); PC(20:4(5Z,8Z,11Z,14Z)-OH(18R)/20:3(8Z,11Z,14Z)); PC(20:4(5Z,8Z,11Z,14Z)-OH(18R)/20:4(5Z,8Z,11Z,14Z)); PC(20:4(5Z,8Z,11Z,14Z)-OH(18R)/20:4(8Z,11Z,14Z,17Z)); PC(20:4(5Z,8Z,11Z,14Z)-OH(18R)/20:5(5Z,8Z,11Z,14Z,17Z)); PC(20:4(5Z,8Z,11Z,14Z)-OH(18R)/22:0); PC(20:4(5Z,8Z,11Z,14Z)-OH(18R)/22:1(13Z)); PC(20:4(5Z,8Z,11Z,14Z)-OH(18R)/22:2(13Z,16Z)); PC(20:4(5Z,8Z,11Z,14Z)-OH(18R)/22:3(10Z,13Z,16Z)); PC(20:4(5Z,8Z,11Z,14Z)-OH(18R)/22:4(7Z,10Z,13Z,16Z)); PC(20:4(5Z,8Z,11Z,14Z)-OH(18R)/22:5(4Z,7Z,10Z,13Z,16Z)); PC(20:4(5Z,8Z,11Z,14Z)-OH(18R)/22:5(7Z,10Z,13Z,16Z,19Z)); PC(20:4(5Z,8Z,11Z,14Z)-OH(18R)/22:6(4Z,7Z,10Z,13Z,16Z,19Z)); PC(20:4(5Z,8Z,11Z,14Z)-OH(18R)/24:0); PC(20:4(5Z,8Z,11Z,14Z)-OH(18R)/24:1(15Z)); PC(20:4(5Z,8Z,11Z,14Z)-OH(18R)/2:0); PC(20:4(5Z,8Z,11Z,14Z)-OH(18R)/DiMe(11,3)); PC(20:4(5Z,8Z,11Z,14Z)-OH(18R)/DiMe(11,5)); PC(20:4(5Z,8Z,11Z,14Z)-OH(18R)/DiMe(13,5)); PC(20:4(5Z,8Z,11Z,14Z)-OH(18R)/DiMe(9,3)); PC(20:4(5Z,8Z,11Z,14Z)-OH(18R)/DiMe(9,5)); PC(20:4(5Z,8Z,11Z,14Z)-OH(18R)/P-16:0); PC(20:4(5Z,8Z,11Z,14Z)-OH(18R)/P-18:0); PC(20:4(5Z,8Z,11Z,14Z)-OH(18R)/P-18:1(11Z)); PC(20:4(5Z,8Z,11Z,14Z)-OH(18R)/P-18:1(9Z)); PC(20:4(5Z,8Z,11Z,14Z)-OH(19S)/14:0); PC(20:4(5Z,8Z,11Z,14Z)-OH(19S)/14:1(9Z)); PC(20:4(5Z,8Z,11Z,14Z)-OH(19S)/15:0); PC(20:4(5Z,8Z,11Z,14Z)-OH(19S)/16:0); PC(20:4(5Z,8Z,11Z,14Z)-OH(19S)/16:1(9Z)); PC(20:4(5Z,8Z,11Z,14Z)-OH(19S)/17:0); PC(20:4(5Z,8Z,11Z,14Z)-OH(19S)/18:0); PC(20:4(5Z,8Z,11Z,14Z)-OH(19S)/18:1(11Z)); PC(20:4(5Z,8Z,11Z,14Z)-OH(19S)/18:1(9Z)); PC(20:4(5Z,8Z,11Z,14Z)-OH(19S)/18:2(9Z,12Z)); PC(20:4(5Z,8Z,11Z,14Z)-OH(19S)/18:3(6Z,9Z,12Z)); PC(20:4(5Z,8Z,11Z,14Z)-OH(19S)/18:3(9Z,12Z,15Z)); PC(20:4(5Z,8Z,11Z,14Z)-OH(19S)/18:4(6Z,9Z,12Z,15Z)); PC(20:4(5Z,8Z,11Z,14Z)-OH(19S)/20:0); PC(20:4(5Z,8Z,11Z,14Z)-OH(19S)/20:1(11Z)); PC(20:4(5Z,8Z,11Z,14Z)-OH(19S)/20:2(11Z,14Z)); PC(20:4(5Z,8Z,11Z,14Z)-OH(19S)/20:3(5Z,8Z,11Z)); PC(20:4(5Z,8Z,11Z,14Z)-OH(19S)/20:3(8Z,11Z,14Z)); PC(20:4(5Z,8Z,11Z,14Z)-OH(19S)/20:4(5Z,8Z,11Z,14Z)); PC(20:4(5Z,8Z,11Z,14Z)-OH(19S)/20:4(8Z,11Z,14Z,17Z)); PC(20:4(5Z,8Z,11Z,14Z)-OH(19S)/20:5(5Z,8Z,11Z,14Z,17Z)); PC(20:4(5Z,8Z,11Z,14Z)-OH(19S)/22:0); PC(20:4(5Z,8Z,11Z,14Z)-OH(19S)/22:1(13Z)); PC(20:4(5Z,8Z,11Z,14Z)-OH(19S)/22:2(13Z,16Z)); PC(20:4(5Z,8Z,11Z,14Z)-OH(19S)/22:3(10Z,13Z,16Z)); PC(20:4(5Z,8Z,11Z,14Z)-OH(19S)/22:4(7Z,10Z,13Z,16Z)); PC(20:4(5Z,8Z,11Z,14Z)-OH(19S)/22:5(4Z,7Z,10Z,13Z,16Z)); PC(20:4(5Z,8Z,11Z,14Z)-OH(19S)/22:5(7Z,10Z,13Z,16Z,19Z)); PC(20:4(5Z,8Z,11Z,14Z)-OH(19S)/22:6(4Z,7Z,10Z,13Z,16Z,19Z)); PC(20:4(5Z,8Z,11Z,14Z)-OH(19S)/24:0); PC(20:4(5Z,8Z,11Z,14Z)-OH(19S)/24:1(15Z)); PC(20:4(5Z,8Z,11Z,14Z)-OH(19S)/2:0); PC(20:4(5Z,8Z,11Z,14Z)-OH(19S)/DiMe(11,3)); PC(20:4(5Z,8Z,11Z,14Z)-OH(19S)/DiMe(11,5)); PC(20:4(5Z,8Z,11Z,14Z)-OH(19S)/DiMe(13,5)); PC(20:4(5Z,8Z,11Z,14Z)-OH(19S)/DiMe(9,3)); PC(20:4(5Z,8Z,11Z,14Z)-OH(19S)/DiMe(9,5)); PC(20:4(5Z,8Z,11Z,14Z)-OH(19S)/P-16:0); PC(20:4(5Z,8Z,11Z,14Z)-OH(19S)/P-18:0); PC(20:4(5Z,8Z,11Z,14Z)-OH(19S)/P-18:1(11Z)); PC(20:4(5Z,8Z,11Z,14Z)-OH(19S)/P-18:1(9Z)); PC(20:4(5Z,8Z,11Z,14Z)-OH(20)/14:0); PC(20:4(5Z,8Z,11Z,14Z)-OH(20)/14:1(9Z)); PC(20:4(5Z,8Z,11Z,14Z)-OH(20)/15:0); PC(20:4(5Z,8Z,11Z,14Z)-OH(20)/16:0); PC(20:4(5Z,8Z,11Z,14Z)-OH(20)/16:1(9Z)); PC(20:4(5Z,8Z,11Z,14Z)-OH(20)/17:0); PC(20:4(5Z,8Z,11Z,14Z)-OH(20)/18:0); PC(20:4(5Z,8Z,11Z,14Z)-OH(20)/18:1(11Z)); PC(20:4(5Z,8Z,11Z,14Z)-OH(20)/18:1(9Z)); PC(20:4(5Z,8Z,11Z,14Z)-OH(20)/18:2(9Z,12Z)); PC(20:4(5Z,8Z,11Z,14Z)-OH(20)/18:3(6Z,9Z,12Z)); PC(20:4(5Z,8Z,11Z,14Z)-OH(20)/18:3(9Z,12Z,15Z)); PC(20:4(5Z,8Z,11Z,14Z)-OH(20)/18:4(6Z,9Z,12Z,15Z)); PC(20:4(5Z,8Z,11Z,14Z)-OH(20)/20:0); PC(20:4(5Z,8Z,11Z,14Z)-OH(20)/20:1(11Z)); PC(20:4(5Z,8Z,11Z,14Z)-OH(20)/20:2(11Z,14Z)); PC(20:4(5Z,8Z,11Z,14Z)-OH(20)/20:3(5Z,8Z,11Z)); PC(20:4(5Z,8Z,11Z,14Z)-OH(20)/20:3(8Z,11Z,14Z)); PC(20:4(5Z,8Z,11Z,14Z)-OH(20)/20:4(5Z,8Z,11Z,14Z)); PC(20:4(5Z,8Z,11Z,14Z)-OH(20)/20:4(8Z,11Z,14Z,17Z)); PC(20:4(5Z,8Z,11Z,14Z)-OH(20)/20:5(5Z,8Z,11Z,14Z,17Z)); PC(20:4(5Z,8Z,11Z,14Z)-OH(20)/22:0); PC(20:4(5Z,8Z,11Z,14Z)-OH(20)/22:1(13Z)); PC(20:4(5Z,8Z,11Z,14Z)-OH(20)/22:2(13Z,16Z)); PC(20:4(5Z,8Z,11Z,14Z)-OH(20)/22:3(10Z,13Z,16Z)); PC(20:4(5Z,8Z,11Z,14Z)-OH(20)/22:4(7Z,10Z,13Z,16Z)); PC(20:4(5Z,8Z,11Z,14Z)-OH(20)/22:5(4Z,7Z,10Z,13Z,16Z)); PC(20:4(5Z,8Z,11Z,14Z)-OH(20)/22:5(7Z,10Z,13Z,16Z,19Z)); PC(20:4(5Z,8Z,11Z,14Z)-OH(20)/22:6(4Z,7Z,10Z,13Z,16Z,19Z)); PC(20:4(5Z,8Z,11Z,14Z)-OH(20)/24:0); PC(20:4(5Z,8Z,11Z,14Z)-OH(20)/24:1(15Z)); PC(20:4(5Z,8Z,11Z,14Z)-OH(20)/2:0); PC(20:4(5Z,8Z,11Z,14Z)-OH(20)/DiMe(11,3)); PC(20:4(5Z,8Z,11Z,14Z)-OH(20)/DiMe(11,5)); PC(20:4(5Z,8Z,11Z,14Z)-OH(20)/DiMe(13,5)); PC(20:4(5Z,8Z,11Z,14Z)-OH(20)/DiMe(9,3)); PC(20:4(5Z,8Z,11Z,14Z)-OH(20)/DiMe(9,5)); PC(20:4(5Z,8Z,11Z,14Z)-OH(20)/P-16:0); PC(20:4(5Z,8Z,11Z,14Z)-OH(20)/P-18:0); PC(20:4(5Z,8Z,11Z,14Z)-OH(20)/P-18:1(11Z)); PC(20:4(5Z,8Z,11Z,14Z)-OH(20)/P-18:1(9Z)); PC(20:4(5Z,8Z,11Z,14Z)/18:1(12Z)-2OH(9,10)); PC(20:4(5Z,8Z,11Z,14Z)/18:1(12Z)-O(9S,10R)); PC(20:4(5Z,8Z,11Z,14Z)/18:1(9Z)-O(12,13)); PC(20:4(5Z,8Z,11Z,14Z)/18:2(10E,12Z)+=O(9)); PC(20:4(5Z,8Z,11Z,14Z)/18:2(9Z,11E)+=O(13)); PC(20:4(5Z,8Z,11Z,14Z)/18:3(10,12,15)-OH(9)); PC(20:4(5Z,8Z,11Z,14Z)/18:3(9,11,15)-OH(13)); PC(20:4(5Z,8Z,11Z,14Z)/20:3(5Z,11Z,14Z)-O(8,9)); PC(20:4(5Z,8Z,11Z,14Z)/20:3(5Z,8Z,11Z)-O(14R,15S)); PC(20:4(5Z,8Z,11Z,14Z)/20:3(5Z,8Z,14Z)-O(11S,12R)); PC(20:4(5Z,8Z,11Z,14Z)/20:3(6,8,11)-OH(5)); PC(20:4(5Z,8Z,11Z,14Z)/20:3(8Z,11Z,14Z)-2OH(5,6)); PC(20:4(5Z,8Z,11Z,14Z)/20:3(8Z,11Z,14Z)-O(5,6)); PC(20:4(5Z,8Z,11Z,14Z)/20:4(5E,8Z,12Z,14Z)-OH(11R)); PC(20:4(5Z,8Z,11Z,14Z)/20:4(5Z,7E,11Z,14Z)-OH(9)); PC(20:4(5Z,8Z,11Z,14Z)/20:4(5Z,8Z,10E,14Z)-OH(12S)); PC(20:4(5Z,8Z,11Z,14Z)/20:4(5Z,8Z,11Z,13E)+=O(15)); PC(20:4(5Z,8Z,11Z,14Z)/20:4(5Z,8Z,11Z,13E)-OH(15S)); PC(20:4(5Z,8Z,11Z,14Z)/20:4(5Z,8Z,11Z,14Z)-OH(16R)); PC(20:4(5Z,8Z,11Z,14Z)/20:4(5Z,8Z,11Z,14Z)-OH(17)); PC(20:4(5Z,8Z,11Z,14Z)/20:4(5Z,8Z,11Z,14Z)-OH(18R)); PC(20:4(5Z,8Z,11Z,14Z)/20:4(5Z,8Z,11Z,14Z)-OH(19S)); PC(20:4(5Z,8Z,11Z,14Z)/20:4(5Z,8Z,11Z,14Z)-OH(20)); PC(20:4(5Z,8Z,11Z,14Z)/20:4(6E,8Z,11Z,13E)-2OH(5S,15S)); PC(20:4(5Z,8Z,11Z,14Z)/20:4(6E,8Z,11Z,14Z)+=O(5)); PC(20:4(5Z,8Z,11Z,14Z)/20:4(6E,8Z,11Z,14Z)-OH(5S)); PC(20:4(5Z,8Z,11Z,14Z)/20:4(6Z,8E,10E,14Z)-2OH(5S,12R)); PC(20:4(5Z,8Z,11Z,14Z)/20:4(7E,9E,11Z,13E)-3OH(5S,6R,15S)); PC(20:4(5Z,8Z,11Z,14Z)/20:4(8Z,11Z,14Z,17Z)-2OH(5S,6R)); PC(20:4(5Z,8Z,11Z,14Z)/20:5(5Z,8Z,10E,14Z,17Z)-OH(12)); PC(20:4(5Z,8Z,11Z,14Z)/20:5(5Z,8Z,11Z,14Z,16E)-OH(18)); PC(20:4(5Z,8Z,11Z,14Z)/20:5(5Z,8Z,11Z,14Z,16E)-OH(18R)); PC(20:4(5Z,8Z,11Z,14Z)/20:5(6E,8Z,11Z,14Z,17Z)-OH(5)); PC(20:4(5Z,8Z,11Z,14Z)/20:5(7Z,9Z,11E,13E,17Z)-3OH(5,6,15)); PC(20:4(5Z,8Z,11Z,14Z)/22:5(4Z,7Z,10Z,13Z,19Z)-O(16,17)); PC(20:4(5Z,8Z,11Z,14Z)/22:6(4Z,7Z,10Z,12E,16Z,19Z)-OH(14)); PC(20:4(5Z,8Z,11Z,14Z)/22:6(4Z,7Z,10Z,13E,15E,19Z)-OH(17)); PC(20:4(5Z,8Z,11Z,14Z)/22:6(4Z,7Z,11E,13Z,15E,19Z)-2OH(10S,17)); PC(20:4(5Z,8Z,11Z,14Z)/22:6(4Z,8Z,10Z,13Z,16Z,19Z)-OH(7)); PC(20:4(5Z,8Z,11Z,14Z)/22:6(5Z,7Z,10Z,13Z,16Z,19Z)-OH(4)); PC(20:4(5Z,8Z,11Z,14Z)/22:6(5Z,8E,10Z,13Z,15E,19Z)-2OH(7S, 17S)); PC(20:4(5Z,8Z,11Z,14Z)/5-iso PGF2VI); PC(20:4(5Z,8Z,11Z,14Z)/6 keto-PGF1alpha); PC(20:4(5Z,8Z,11Z,14Z)/LTE4); PC(20:4(5Z,8Z,11Z,14Z)/PGD1); PC(20:4(5Z,8Z,11Z,14Z)/PGD2); PC(20:4(5Z,8Z,11Z,14Z)/PGE1); PC(20:4(5Z,8Z,11Z,14Z)/PGE2); PC(20:4(5Z,8Z,11Z,14Z)/PGF1alpha); PC(20:4(5Z,8Z,11Z,14Z)/PGF2alpha); PC(20:4(5Z,8Z,11Z,14Z)/PGJ2); PC(20:4(5Z,8Z,11Z,14Z)/TXB2); PC(20:4(6E,8Z,11Z,13E)-2OH(5S,15S)/14:0); PC(20:4(6E,8Z,11Z,13E)-2OH(5S,15S)/14:1(9Z)); PC(20:4(6E,8Z,11Z,13E)-2OH(5S,15S)/15:0); PC(20:4(6E,8Z,11Z,13E)-2OH(5S,15S)/16:0); PC(20:4(6E,8Z,11Z,13E)-2OH(5S,15S)/16:1(9Z)); PC(20:4(6E,8Z,11Z,13E)-2OH(5S,15S)/17:0); PC(20:4(6E,8Z,11Z,13E)-2OH(5S,15S)/18:0); PC(20:4(6E,8Z,11Z,13E)-2OH(5S,15S)/18:1(11Z)); PC(20:4(6E,8Z,11Z,13E)-2OH(5S,15S)/18:1(9Z)); PC(20:4(6E,8Z,11Z,13E)-2OH(5S,15S)/18:2(9Z,12Z)); PC(20:4(6E,8Z,11Z,13E)-2OH(5S,15S)/18:3(6Z,9Z,12Z)); PC(20:4(6E,8Z,11Z,13E)-2OH(5S,15S)/18:3(9Z,12Z,15Z)); PC(20:4(6E,8Z,11Z,13E)-2OH(5S,15S)/18:4(6Z,9Z,12Z,15Z)); PC(20:4(6E,8Z,11Z,13E)-2OH(5S,15S)/20:0); PC(20:4(6E,8Z,11Z,13E)-2OH(5S,15S)/20:1(11Z)); PC(20:4(6E,8Z,11Z,13E)-2OH(5S,15S)/20:2(11Z,14Z)); PC(20:4(6E,8Z,11Z,13E)-2OH(5S,15S)/20:3(5Z,8Z,11Z)); PC(20:4(6E,8Z,11Z,13E)-2OH(5S,15S)/20:3(8Z,11Z,14Z)); PC(20:4(6E,8Z,11Z,13E)-2OH(5S,15S)/20:4(5Z,8Z,11Z,14Z)); PC(20:4(6E,8Z,11Z,13E)-2OH(5S,15S)/20:4(8Z,11Z,14Z,17Z)); PC(20:4(6E,8Z,11Z,13E)-2OH(5S,15S)/20:5(5Z,8Z,11Z,14Z,17Z)); PC(20:4(6E,8Z,11Z,13E)-2OH(5S,15S)/22:0); PC(20:4(6E,8Z,11Z,13E)-2OH(5S,15S)/22:1(13Z)); PC(20:4(6E,8Z,11Z,13E)-2OH(5S,15S)/22:2(13Z,16Z)); PC(20:4(6E,8Z,11Z,13E)-2OH(5S,15S)/22:3(10Z,13Z,16Z)); PC(20:4(6E,8Z,11Z,13E)-2OH(5S,15S)/22:4(7Z,10Z,13Z,16Z)); PC(20:4(6E,8Z,11Z,13E)-2OH(5S,15S)/22:5(4Z,7Z,10Z,13Z,16Z)); PC(20:4(6E,8Z,11Z,13E)-2OH(5S,15S)/22:5(7Z,10Z,13Z,16Z,19Z)); PC(20:4(6E,8Z,11Z,13E)-2OH(5S,15S)/22:6(4Z,7Z,10Z,13Z,16Z,19Z)); PC(20:4(6E,8Z,11Z,13E)-2OH(5S,15S)/24:0); PC(20:4(6E,8Z,11Z,13E)-2OH(5S,15S)/24:1(15Z)); PC(20:4(6E,8Z,11Z,13E)-2OH(5S,15S)/2:0); PC(20:4(6E,8Z,11Z,13E)-2OH(5S,15S)/DiMe(11,3)); PC(20:4(6E,8Z,11Z,13E)-2OH(5S,15S)/DiMe(11,5)); PC(20:4(6E,8Z,11Z,13E)-2OH(5S,15S)/DiMe(13,5)); PC(20:4(6E,8Z,11Z,13E)-2OH(5S,15S)/DiMe(9,3)); PC(20:4(6E,8Z,11Z,13E)-2OH(5S,15S)/DiMe(9,5)); PC(20:4(6E,8Z,11Z,13E)-2OH(5S,15S)/P-16:0); PC(20:4(6E,8Z,11Z,13E)-2OH(5S,15S)/P-18:0); PC(20:4(6E,8Z,11Z,13E)-2OH(5S,15S)/P-18:1(11Z)); PC(20:4(6E,8Z,11Z,13E)-2OH(5S,15S)/P-18:1(9Z)); PC(20:4(6E,8Z,11Z,14Z)+=O(5)/14:0); PC(20:4(6E,8Z,11Z,14Z)+=O(5)/14:1(9Z)); PC(20:4(6E,8Z,11Z,14Z)+=O(5)/15:0); PC(20:4(6E,8Z,11Z,14Z)+=O(5)/16:0); PC(20:4(6E,8Z,11Z,14Z)+=O(5)/16:1(9Z)); PC(20:4(6E,8Z,11Z,14Z)+=O(5)/17:0); PC(20:4(6E,8Z,11Z,14Z)+=O(5)/18:0); PC(20:4(6E,8Z,11Z,14Z)+=O(5)/18:1(11Z)); PC(20:4(6E,8Z,11Z,14Z)+=O(5)/18:1(9Z)); PC(20:4(6E,8Z,11Z,14Z)+=O(5)/18:2(9Z,12Z)); PC(20:4(6E,8Z,11Z,14Z)+=O(5)/18:3(6Z,9Z,12Z)); PC(20:4(6E,8Z,11Z,14Z)+=O(5)/18:3(9Z,12Z,15Z)); PC(20:4(6E,8Z,11Z,14Z)+=O(5)/18:4(6Z,9Z,12Z,15Z)); PC(20:4(6E,8Z,11Z,14Z)+=O(5)/20:0); PC(20:4(6E,8Z,11Z,14Z)+=O(5)/20:1(11Z)); PC(20:4(6E,8Z,11Z,14Z)+=O(5)/20:2(11Z,14Z)); PC(20:4(6E,8Z,11Z,14Z)+=O(5)/20:3(5Z,8Z,11Z)); PC(20:4(6E,8Z,11Z,14Z)+=O(5)/20:3(8Z,11Z,14Z)); PC(20:4(6E,8Z,11Z,14Z)+=O(5)/20:4(5Z,8Z,11Z,14Z)); PC(20:4(6E,8Z,11Z,14Z)+=O(5)/20:4(8Z,11Z,14Z,17Z)); PC(20:4(6E,8Z,11Z,14Z)+=O(5)/20:5(5Z,8Z,11Z,14Z,17Z)); PC(20:4(6E,8Z,11Z,14Z)+=O(5)/22:0); PC(20:4(6E,8Z,11Z,14Z)+=O(5)/22:1(13Z)); PC(20:4(6E,8Z,11Z,14Z)+=O(5)/22:2(13Z,16Z)); PC(20:4(6E,8Z,11Z,14Z)+=O(5)/22:3(10Z,13Z,16Z)); PC(20:4(6E,8Z,11Z,14Z)+=O(5)/22:4(7Z,10Z,13Z,16Z)); PC(20:4(6E,8Z,11Z,14Z)+=O(5)/22:5(4Z,7Z,10Z,13Z,16Z)); PC(20:4(6E,8Z,11Z,14Z)+=O(5)/22:5(7Z,10Z,13Z,16Z,19Z)); PC(20:4(6E,8Z,11Z,14Z)+=O(5)/22:6(4Z,7Z,10Z,13Z,16Z,19Z)); PC(20:4(6E,8Z,11Z,14Z)+=O(5)/24:0); PC(20:4(6E,8Z,11Z,14Z)+=O(5)/24:1(15Z)); PC(20:4(6E,8Z,11Z,14Z)+=O(5)/2:0); PC(20:4(6E,8Z,11Z,14Z)+=O(5)/DiMe(11,3)); PC(20:4(6E,8Z,11Z,14Z)+=O(5)/DiMe(11,5)); PC(20:4(6E,8Z,11Z,14Z)+=O(5)/DiMe(13,5)); PC(20:4(6E,8Z,11Z,14Z)+=O(5)/DiMe(9,3)); PC(20:4(6E,8Z,11Z,14Z)+=O(5)/DiMe(9,5)); PC(20:4(6E,8Z,11Z,14Z)+=O(5)/P-16:0); PC(20:4(6E,8Z,11Z,14Z)+=O(5)/P-18:0); PC(20:4(6E,8Z,11Z,14Z)+=O(5)/P-18:1(11Z)); PC(20:4(6E,8Z,11Z,14Z)+=O(5)/P-18:1(9Z)); PC(20:4(6E,8Z,11Z,14Z)-OH(5S)/14:0); PC(20:4(6E,8Z,11Z,14Z)-OH(5S)/14:1(9Z)); PC(20:4(6E,8Z,11Z,14Z)-OH(5S)/15:0); PC(20:4(6E,8Z,11Z,14Z)-OH(5S)/16:0); PC(20:4(6E,8Z,11Z,14Z)-OH(5S)/16:1(9Z)); PC(20:4(6E,8Z,11Z,14Z)-OH(5S)/17:0); PC(20:4(6E,8Z,11Z,14Z)-OH(5S)/18:0); PC(20:4(6E,8Z,11Z,14Z)-OH(5S)/18:1(11Z)); PC(20:4(6E,8Z,11Z,14Z)-OH(5S)/18:1(9Z)); PC(20:4(6E,8Z,11Z,14Z)-OH(5S)/18:2(9Z,12Z)); PC(20:4(6E,8Z,11Z,14Z)-OH(5S)/18:3(6Z,9Z,12Z)); PC(20:4(6E,8Z,11Z,14Z)-OH(5S)/18:3(9Z,12Z,15Z)); PC(20:4(6E,8Z,11Z,14Z)-OH(5S)/18:4(6Z,9Z,12Z,15Z)); PC(20:4(6E,8Z,11Z,14Z)-OH(5S)/20:0); PC(20:4(6E,8Z,11Z,14Z)-OH(5S)/20:1(11Z)); PC(20:4(6E,8Z,11Z,14Z)-OH(5S)/20:2(11Z,14Z)); PC(20:4(6E,8Z,11Z,14Z)-OH(5S)/20:3(5Z,8Z,11Z)); PC(20:4(6E,8Z,11Z,14Z)-OH(5S)/20:3(8Z,11Z,14Z)); PC(20:4(6E,8Z,11Z,14Z)-OH(5S)/20:4(5Z,8Z,11Z,14Z)); PC(20:4(6E,8Z,11Z,14Z)-OH(5S)/20:4(8Z,11Z,14Z,17Z)); PC(20:4(6E,8Z,11Z,14Z)-OH(5S)/20:5(5Z,8Z,11Z,14Z,17Z)); PC(20:4(6E,8Z,11Z,14Z)-OH(5S)/22:0); PC(20:4(6E,8Z,11Z,14Z)-OH(5S)/22:1(13Z)); PC(20:4(6E,8Z,11Z,14Z)-OH(5S)/22:2(13Z,16Z)); PC(20:4(6E,8Z,11Z,14Z)-OH(5S)/22:3(10Z,13Z,16Z)); PC(20:4(6E,8Z,11Z,14Z)-OH(5S)/22:4(7Z,10Z,13Z,16Z)); PC(20:4(6E,8Z,11Z,14Z)-OH(5S)/22:5(4Z,7Z,10Z,13Z,16Z)); PC(20:4(6E,8Z,11Z,14Z)-OH(5S)/22:5(7Z,10Z,13Z,16Z,19Z)); PC(20:4(6E,8Z,11Z,14Z)-OH(5S)/22:6(4Z,7Z,10Z,13Z,16Z,19Z)); PC(20:4(6E,8Z,11Z,14Z)-OH(5S)/24:0); PC(20:4(6E,8Z,11Z,14Z)-OH(5S)/24:1(15Z)); PC(20:4(6E,8Z,11Z,14Z)-OH(5S)/2:0); PC(20:4(6E,8Z,11Z,14Z)-OH(5S)/DiMe(11,3)); PC(20:4(6E,8Z,11Z,14Z)-OH(5S)/DiMe(11,5)); PC(20:4(6E,8Z,11Z,14Z)-OH(5S)/DiMe(13,5)); PC(20:4(6E,8Z,11Z,14Z)-OH(5S)/DiMe(9,3)); PC(20:4(6E,8Z,11Z,14Z)-OH(5S)/DiMe(9,5)); PC(20:4(6E,8Z,11Z,14Z)-OH(5S)/P-16:0); PC(20:4(6E,8Z,11Z,14Z)-OH(5S)/P-18:0); PC(20:4(6E,8Z,11Z,14Z)-OH(5S)/P-18:1(11Z)); PC(20:4(6E,8Z,11Z,14Z)-OH(5S)/P-18:1(9Z)); PC(20:4(6Z,8E,10E,14Z)-2OH(5S,12R)/14:0); PC(20:4(6Z,8E,10E,14Z)-2OH(5S,12R)/14:1(9Z)); PC(20:4(6Z,8E,10E,14Z)-2OH(5S,12R)/15:0); PC(20:4(6Z,8E,10E,14Z)-2OH(5S,12R)/16:0); PC(20:4(6Z,8E,10E,14Z)-2OH(5S,12R)/16:1(9Z)); PC(20:4(6Z,8E,10E,14Z)-2OH(5S,12R)/17:0); PC(20:4(6Z,8E,10E,14Z)-2OH(5S,12R)/18:0); PC(20:4(6Z,8E,10E,14Z)-2OH(5S,12R)/18:1(11Z)); PC(20:4(6Z,8E,10E,14Z)-2OH(5S,12R)/18:1(9Z)); PC(20:4(6Z,8E,10E,14Z)-2OH(5S,12R)/18:2(9Z,12Z)); PC(20:4(6Z,8E,10E,14Z)-2OH(5S,12R)/18:3(6Z,9Z,12Z)); PC(20:4(6Z,8E,10E,14Z)-2OH(5S,12R)/18:3(9Z,12Z,15Z)); PC(20:4(6Z,8E,10E,14Z)-2OH(5S,12R)/18:4(6Z,9Z,12Z,15Z)); PC(20:4(6Z,8E,10E,14Z)-2OH(5S,12R)/20:0); PC(20:4(6Z,8E,10E,14Z)-2OH(5S,12R)/20:1(11Z)); PC(20:4(6Z,8E,10E,14Z)-2OH(5S,12R)/20:2(11Z,14Z)); PC(20:4(6Z,8E,10E,14Z)-2OH(5S,12R)/20:3(5Z,8Z,11Z)); PC(20:4(6Z,8E,10E,14Z)-2OH(5S,12R)/20:3(8Z,11Z,14Z)); PC(20:4(6Z,8E,10E,14Z)-2OH(5S,12R)/20:4(5Z,8Z,11Z,14Z)); PC(20:4(6Z,8E,10E,14Z)-2OH(5S,12R)/20:4(8Z,11Z,14Z,17Z)); PC(20:4(6Z,8E,10E,14Z)-2OH(5S,12R)/20:5(5Z,8Z,11Z,14Z,17Z)); PC(20:4(6Z,8E,10E,14Z)-2OH(5S,12R)/22:0); PC(20:4(6Z,8E,10E,14Z)-2OH(5S,12R)/22:1(13Z)); PC(20:4(6Z,8E,10E,14Z)-2OH(5S,12R)/22:2(13Z,16Z)); PC(20:4(6Z,8E,10E,14Z)-2OH(5S,12R)/22:3(10Z,13Z,16Z)); PC(20:4(6Z,8E,10E,14Z)-2OH(5S,12R)/22:4(7Z,10Z,13Z,16Z)); PC(20:4(6Z,8E,10E,14Z)-2OH(5S,12R)/22:5(4Z,7Z,10Z,13Z,16Z)); PC(20:4(6Z,8E,10E,14Z)-2OH(5S,12R)/22:5(7Z,10Z,13Z,16Z,19Z)); PC(20:4(6Z,8E,10E,14Z)-2OH(5S,12R)/22:6(4Z,7Z,10Z,13Z,16Z,19Z)); PC(20:4(6Z,8E,10E,14Z)-2OH(5S,12R)/24:0); PC(20:4(6Z,8E,10E,14Z)-2OH(5S,12R)/24:1(15Z)); PC(20:4(6Z,8E,10E,14Z)-2OH(5S,12R)/2:0); PC(20:4(6Z,8E,10E,14Z)-2OH(5S,12R)/DiMe(11,3)); PC(20:4(6Z,8E,10E,14Z)-2OH(5S,12R)/DiMe(11,5)); PC(20:4(6Z,8E,10E,14Z)-2OH(5S,12R)/DiMe(13,5)); PC(20:4(6Z,8E,10E,14Z)-2OH(5S,12R)/DiMe(9,3)); PC(20:4(6Z,8E,10E,14Z)-2OH(5S,12R)/DiMe(9,5)); PC(20:4(6Z,8E,10E,14Z)-2OH(5S,12R)/P-16:0); PC(20:4(6Z,8E,10E,14Z)-2OH(5S,12R)/P-18:0); PC(20:4(6Z,8E,10E,14Z)-2OH(5S,12R)/P-18:1(11Z)); PC(20:4(6Z,8E,10E,14Z)-2OH(5S,12R)/P-18:1(9Z)); PC(20:4(7E,9E,11Z,13E)-3OH(5S,6R,15S)/14:0); PC(20:4(7E,9E,11Z,13E)-3OH(5S,6R,15S)/14:1(9Z)); PC(20:4(7E,9E,11Z,13E)-3OH(5S,6R,15S)/15:0); PC(20:4(7E,9E,11Z,13E)-3OH(5S,6R,15S)/16:0); PC(20:4(7E,9E,11Z,13E)-3OH(5S,6R,15S)/16:1(9Z)); PC(20:4(7E,9E,11Z,13E)-3OH(5S,6R,15S)/17:0); PC(20:4(7E,9E,11Z,13E)-3OH(5S,6R,15S)/18:0); PC(20:4(7E,9E,11Z,13E)-3OH(5S,6R,15S)/18:1(11Z)); PC(20:4(7E,9E,11Z,13E)-3OH(5S,6R,15S)/18:1(9Z)); PC(20:4(7E,9E,11Z,13E)-3OH(5S,6R,15S)/18:2(9Z,12Z)); PC(20:4(7E,9E,11Z,13E)-3OH(5S,6R,15S)/18:3(6Z,9Z,12Z)); PC(20:4(7E,9E,11Z,13E)-3OH(5S,6R,15S)/18:3(9Z,12Z,15Z)); PC(20:4(7E,9E,11Z,13E)-3OH(5S,6R,15S)/18:4(6Z,9Z,12Z,15Z)); PC(20:4(7E,9E,11Z,13E)-3OH(5S,6R,15S)/20:0); PC(20:4(7E,9E,11Z,13E)-3OH(5S,6R,15S)/20:1(11Z)); PC(20:4(7E,9E,11Z,13E)-3OH(5S,6R,15S)/20:2(11Z,14Z)); PC(20:4(7E,9E,11Z,13E)-3OH(5S,6R,15S)/20:3(5Z,8Z,11Z)); PC(20:4(7E,9E,11Z,13E)-3OH(5S,6R,15S)/20:3(8Z,11Z,14Z)); PC(20:4(7E,9E,11Z,13E)-3OH(5S,6R,15S)/20:4(5Z,8Z,11Z,14Z)); PC(20:4(7E,9E,11Z,13E)-3OH(5S,6R,15S)/20:4(8Z,11Z,14Z,17Z)); PC(20:4(7E,9E,11Z,13E)-3OH(5S,6R,15S)/20:5(5Z,8Z,11Z,14Z,17Z)); PC(20:4(7E,9E,11Z,13E)-3OH(5S,6R,15S)/22:0); PC(20:4(7E,9E,11Z,13E)-3OH(5S,6R,15S)/22:1(13Z)); PC(20:4(7E,9E,11Z,13E)-3OH(5S,6R,15S)/22:2(13Z,16Z)); PC(20:4(7E,9E,11Z,13E)-3OH(5S,6R,15S)/22:3(10Z,13Z,16Z)); PC(20:4(7E,9E,11Z,13E)-3OH(5S,6R,15S)/22:4(7Z,10Z,13Z,16Z)); PC(20:4(7E,9E,11Z,13E)-3OH(5S,6R,15S)/22:5(4Z,7Z,10Z,13Z,16Z)); PC(20:4(7E,9E,11Z,13E)-3OH(5S,6R,15S)/22:5(7Z,10Z,13Z,16Z,19Z)); PC(20:4(7E,9E,11Z,13E)-3OH(5S,6R,15S)/22:6(4Z,7Z,10Z,13Z,16Z,19Z)); PC(20:4(7E,9E,11Z,13E)-3OH(5S,6R,15S)/24:0); PC(20:4(7E,9E,11Z,13E)-3OH(5S,6R,15S)/24:1(15Z)); PC(20:4(7E,9E,11Z,13E)-3OH(5S,6R,15S)/2:0); PC(20:4(7E,9E,11Z,13E)-3OH(5S,6R,15S)/DiMe(11,3)); PC(20:4(7E,9E,11Z,13E)-3OH(5S,6R,15S)/DiMe(11,5)); PC(20:4(7E,9E,11Z,13E)-3OH(5S,6R,15S)/DiMe(13,5)); PC(20:4(7E,9E,11Z,13E)-3OH(5S,6R,15S)/DiMe(9,3)); PC(20:4(7E,9E,11Z,13E)-3OH(5S,6R,15S)/DiMe(9,5)); PC(20:4(7E,9E,11Z,13E)-3OH(5S,6R,15S)/P-16:0); PC(20:4(7E,9E,11Z,13E)-3OH(5S,6R,15S)/P-18:0); PC(20:4(7E,9E,11Z,13E)-3OH(5S,6R,15S)/P-18:1(11Z)); PC(20:4(7E,9E,11Z,13E)-3OH(5S,6R,15S)/P-18:1(9Z)); PC(20:4(8Z,11Z,14Z,17Z)-2OH(5S,6R)/14:0); PC(20:4(8Z,11Z,14Z,17Z)-2OH(5S,6R)/14:1(9Z)); PC(20:4(8Z,11Z,14Z,17Z)-2OH(5S,6R)/15:0); PC(20:4(8Z,11Z,14Z,17Z)-2OH(5S,6R)/16:0); PC(20:4(8Z,11Z,14Z,17Z)-2OH(5S,6R)/16:1(9Z)); PC(20:4(8Z,11Z,14Z,17Z)-2OH(5S,6R)/17:0); PC(20:4(8Z,11Z,14Z,17Z)-2OH(5S,6R)/18:0); PC(20:4(8Z,11Z,14Z,17Z)-2OH(5S,6R)/18:1(11Z)); PC(20:4(8Z,11Z,14Z,17Z)-2OH(5S,6R)/18:1(9Z)); PC(20:4(8Z,11Z,14Z,17Z)-2OH(5S,6R)/18:2(9Z,12Z)); PC(20:4(8Z,11Z,14Z,17Z)-2OH(5S,6R)/18:3(6Z,9Z,12Z)); PC(20:4(8Z,11Z,14Z,17Z)-2OH(5S,6R)/18:3(9Z,12Z,15Z)); PC(20:4(8Z,11Z,14Z,17Z)-2OH(5S,6R)/18:4(6Z,9Z,12Z,15Z)); PC(20:4(8Z,11Z,14Z,17Z)-2OH(5S,6R)/20:0); PC(20:4(8Z,11Z,14Z,17Z)-2OH(5S,6R)/20:1(11Z)); PC(20:4(8Z,11Z,14Z,17Z)-2OH(5S,6R)/20:2(11Z,14Z)); PC(20:4(8Z,11Z,14Z,17Z)-2OH(5S,6R)/20:3(5Z,8Z,11Z)); PC(20:4(8Z,11Z,14Z,17Z)-2OH(5S,6R)/20:3(8Z,11Z,14Z)); PC(20:4(8Z,11Z,14Z,17Z)-2OH(5S,6R)/20:4(5Z,8Z,11Z,14Z)); PC(20:4(8Z,11Z,14Z,17Z)-2OH(5S,6R)/20:4(8Z,11Z,14Z,17Z)); PC(20:4(8Z,11Z,14Z,17Z)-2OH(5S,6R)/20:5(5Z,8Z,11Z,14Z,17Z)); PC(20:4(8Z,11Z,14Z,17Z)-2OH(5S,6R)/22:0); PC(20:4(8Z,11Z,14Z,17Z)-2OH(5S,6R)/22:1(13Z)); PC(20:4(8Z,11Z,14Z,17Z)-2OH(5S,6R)/22:2(13Z,16Z)); PC(20:4(8Z,11Z,14Z,17Z)-2OH(5S,6R)/22:3(10Z,13Z,16Z)); PC(20:4(8Z,11Z,14Z,17Z)-2OH(5S,6R)/22:4(7Z,10Z,13Z,16Z)); PC(20:4(8Z,11Z,14Z,17Z)-2OH(5S,6R)/22:5(4Z,7Z,10Z,13Z,16Z)); PC(20:4(8Z,11Z,14Z,17Z)-2OH(5S,6R)/22:5(7Z,10Z,13Z,16Z,19Z)); PC(20:4(8Z,11Z,14Z,17Z)-2OH(5S,6R)/22:6(4Z,7Z,10Z,13Z,16Z,19Z)); PC(20:4(8Z,11Z,14Z,17Z)-2OH(5S,6R)/24:0); PC(20:4(8Z,11Z,14Z,17Z)-2OH(5S,6R)/24:1(15Z)); PC(20:4(8Z,11Z,14Z,17Z)-2OH(5S,6R)/2:0); PC(20:4(8Z,11Z,14Z,17Z)-2OH(5S,6R)/DiMe(11,3)); PC(20:4(8Z,11Z,14Z,17Z)-2OH(5S,6R)/DiMe(11,5)); PC(20:4(8Z,11Z,14Z,17Z)-2OH(5S,6R)/DiMe(13,5)); PC(20:4(8Z,11Z,14Z,17Z)-2OH(5S,6R)/DiMe(9,3)); PC(20:4(8Z,11Z,14Z,17Z)-2OH(5S,6R)/DiMe(9,5)); PC(20:4(8Z,11Z,14Z,17Z)-2OH(5S,6R)/P-16:0); PC(20:4(8Z,11Z,14Z,17Z)-2OH(5S,6R)/P-18:0); PC(20:4(8Z,11Z,14Z,17Z)-2OH(5S,6R)/P-18:1(11Z)); PC(20:4(8Z,11Z,14Z,17Z)-2OH(5S,6R)/P-18:1(9Z)); PC(20:4(8Z,11Z,14Z,17Z)/18:1(12Z)-2OH(9,10)); PC(20:4(8Z,11Z,14Z,17Z)/18:1(12Z)-O(9S,10R)); PC(20:4(8Z,11Z,14Z,17Z)/18:1(9Z)-O(12,13)); PC(20:4(8Z,11Z,14Z,17Z)/18:2(10E,12Z)+=O(9)); PC(20:4(8Z,11Z,14Z,17Z)/18:2(9Z,11E)+=O(13)); PC(20:4(8Z,11Z,14Z,17Z)/18:3(10,12,15)-OH(9)); PC(20:4(8Z,11Z,14Z,17Z)/18:3(9,11,15)-OH(13))

Protein: Phospholipase D2 (gene PLD2, UniProt O14939, HMDBP00080, locus 17p13.1); also called Choline phosphatase 2, PLD 2, PLD1C, Phosphatidylcholine-hydrolyzing phospholipase D2, hPLD2 (part 7 of 22)